1262880.0 (lanl/friendlyNets), a genome-scale metabolic model of Eubacterium sp. CAG:156: subsystems with one or two reactions
The model file names no subsystems; reactions are grouped by the subsystem or pathway that their identifiers have in BiGG, VMH, KEGG or MetaCyc, so a group may be only a fragment of its pathway.

1. (S)-3-Hydroxybutanoyl-CoA:NADP+ oxidoreductase, EC 1.1.1.157
   NADP + (S)-3-Hydroxybutyryl-CoA <=> NADPH + Acetoacetyl-CoA + H+  (cytosol)
   Genes: CDA29426.1
Subsystem: Benzoate degradation

1. L-lysine carboxy-lyase (cadaverine-forming), EC 4.1.1.18
   L-Lysine + H+ => CO2 + Cadaverine  (cytosol)
   Genes: CDA29794.1
2. 6-Amino-2-oxohexanoate cyclation
   2-Oxo-6-aminocaproate => delta1-Piperideine-2-carboxylate + H2O + H+  (cytosol)
Subsystem: Lysine degradation

1. S-ribosylhomocysteine lyase, EC 4.4.1.21
   S-Ribosylhomocysteine => Homocysteine + 4-5-dihydroxy-2-3-pentanedione  (cytosol)
   Genes: CDA30058.1
Subsystem: S-adenosyl-L-methionine cycle I

1. UDP-glucose:NAD+ 6-oxidoreductase, EC 1.1.1.22
   2 NAD + H2O + UDP-glucose <=> 2 NADH + UDPglucuronate + 3 H+  (cytosol)
   Genes: CDA28317.1
2. L-Arabitol:NADP+ 1-oxidoreductase, EC 1.1.1.21
   L-Lyxitol + NADP <=> L-Arabinose + NADPH + H+  (cytosol)
   Genes: CDA28699.1
Subsystem: Pentose and glucuronate interconversions

1. diphosphate phosphohydrolase, EC 3.6.1.1
   H2O + PPi => 2 Phosphate + H+  (cytosol)
   Genes: CDA28511.1
Subsystem: (aminomethyl)phosphonate degradation

1. glycerol:NAD+ 2-oxidoreductase, EC 1.1.1.6
   Glycerol + NAD <=> Glycerone + NADH + H+  (cytosol)
   Genes: CDA28047.1
2. ATP:glycerol 3-phosphotransferase, EC 2.7.1.30
   ATP + Glycerol => ADP + H+ + Glycerol-3-phosphate  (cytosol)
   Genes: CDA29636.1
Subsystem: Glycerolipid metabolism

1. ATP:acetate phosphotransferase, EC 2.7.2.1, 2.7.2.15
   ATP + Acetate <=> Acetylphosphate + ADP  (cytosol)
   Genes: CDA29014.1
Subsystem: Taurine and hypotaurine metabolism

1. Acetyl-CoA:acetyl-CoA C-acetyltransferase, EC 2.3.1.9
   2 Acetyl-CoA <=> CoA + Acetoacetyl-CoA  (cytosol)
   Genes: CDA29424.1 or CDA29424.1
Subsystem: Fatty Acid Degradation

1. L-Aspartate-4-semialdehyde hydro-lyase (adding pyruvate and cyclizing), EC 4.2.1.52
   L-Aspartate4-semialdehyde + Pyruvate => Dihydrodipicolinate + 2 H2O + H+  (cytosol)
   Genes: CDA28805.1
Subsystem: L-lysine biosynthesis I

1. ammonia:NAD+ oxidoreductase, EC 1.7.1.10, 1.7.99.1
   H2O + NAD + NH3 <=> Hydroxylamine + NADH + 2 H+  (cytosol)
   Genes: CDA28893.1
2. carbamate hydro-lyase, EC 3.5.1.110, 4.2.1.104
   Carbamate + 2 H+ => CO2 + NH3  (cytosol)
Subsystem: Nitrogen metabolism

1. L-Proline:tRNA(Pro) ligase (AMP-forming), EC 6.1.1.15
   tRNA(Pro) + ATP + L-Proline => L-Prolyl-tRNA(Pro) + PPi + AMP + 2 H+  (cytosol)
   Genes: CDA28321.1
Subsystem: Aminoacyl-tRNA biosynthesis

1. Farnesyl diphosphate:Isopentenyl diphosphate farnesyl cistransferase, EC 2.5.1.-
   Farnesyldiphosphate + Isopentenyldiphosphate => trans,trans,cis-Geranylgeranyl diphosphate + PPi + H+  (cytosol)
   Genes: CDA29095.1
Subsystem: rubber biosynthesis

1. Phosphoenolpyruvate:glycerone phosphotransferase, EC 2.7.1.121
   Phosphoenolpyruvate + Glycerone <=> Pyruvate + Glycerone-phosphate  (cytosol)
   Genes: CDA29549.1 or CDA29825.1
Subsystem: glycerol degradation V

1. UDP-N-acetylmuramate:L-alanine ligase (ADP-forming), EC 6.3.2.8
   UDP-MurNAc + ATP + L-Alanine => UDP-N-acetylmuramoyl-L-alanine + ADP + Phosphate + H+  (cytosol)
   Genes: CDA29871.1
2. UDP-N-acetylmuramoyl-L-alanine:D-glutamate ligase(ADP-forming), EC 6.3.2.9
   D-Glutamate + ATP + UDP-N-acetylmuramoyl-L-alanine => ADP + Phosphate + H+ + UDP-N-acetylmuramoyl-L-alanyl-D-glutamate  (cytosol)
   Genes: CDA29126.1
Subsystem: D-Glutamine and D-glutamate metabolism

1. L-cysteinylglycine dipeptidase, EC 3.4.11.1, 3.4.11.2, 3.4.11.23
   Cys-Gly + H2O <=> Glycine + L-Cysteine  (cytosol)
   Genes: CDA29195.1
Subsystem: Glutathione metabolism

1. alanine racemase, EC 5.1.1.1
   L-Alanine <=> D-Alanine  (cytosol)
   Genes: CDA29767.1
2. D-AlanineD-Alanine ligase (ADP-forming), EC 6.3.2.4
   ATP + 2 D-Alanine => ADP + Phosphate + H+ + Ala-Ala  (cytosol)
   Genes: CDA28143.1
Subsystem: D-Alanine metabolism

1. D-lactate dehydrogenase, EC 1.1.-.-, 1.1.2.4, 1.1.5.-
   D-Lactate + Ubiquinone-8 => Pyruvate + Ubiquinol-8  (cytosol)
   Genes: CDA28688.1
Subsystem: superpathway of methylglyoxal degradation

1. geranylgeranyl-diphosphate:isopentenyl-diphosphate transtransferase, EC 2.5.1.81
   Geranylgeranyl diphosphate + Isopentenyldiphosphate => pendp + PPi + H+  (cytosol)
   Genes: CDA28157.1
Subsystem: ophiobolin F biosynthesis

1. adenosine 3',5'-bisphosphate,sulfite:oxidized-thioredoxin oxidoreductase (3'-phosphoadenosine-5'-phosphosulfate -forming), EC 1.8.4.8
   3-phosphoadenylylsulfate + trdrd => Adenosine 3-5-bisphosphate + H+ + Sulfite + trdox  (cytosol)
   Genes: CDA28690.1
2. hydrogen-sulfide:NADP+ oxidoreductase, EC 1.8.1.2, 1.8.2.2
   3 NADPH + 3 H+ + Sulfite => 3 H2O + 3 NADP + H2S  (cytosol)
Subsystem: Sulfur metabolism

1. L-aspartate 1-carboxy-lyase (beta-alanine-forming), EC 4.1.1.11, 4.1.1.15
   L-Aspartate + H+ => beta-Alanine + CO2  (cytosol)
   Genes: CDA28389.1
2. (R)-Pantoate:beta-alanine ligase (AMP-forming), EC 6.3.2.1
   Pantoate + ATP + beta-Alanine => PPi + AMP + 2 H+ + PAN  (cytosol)
   Genes: CDA28388.1
Subsystem: beta-Alanine metabolism

1. acyl-coenzyme A ligase, EC 6.2.1.3
   ATP + CoA + ocdca => strcoa + PPi + AMP + H+  (cytosol)
   Genes: CDA29779.1
2. acyl-coenzyme A ligase, EC 6.2.1.3
   ATP + CoA + Myristic acid => PPi + AMP + H+ + Myristoyl-CoA  (cytosol)
   Genes: CDA29779.1
Subsystem: long-chain fatty acid activation

1. epsilon-Caprolactone lactonohydrolase, EC 3.1.1.-, 3.1.1.17
   2-Oxepanone + H2O <=> 6-Hydroxyhexanoate + H+  (cytosol)
   Genes: CDA28697.1
Subsystem: Caprolactam degradation

1. (R)-3-Hydroxytetradecanoly-[acyl-carrier-protein]:UDP-N-acetyl-glucosamine 3-O-(3-hydroxytetradecanoyl)transferase, EC 2.3.1.129
   UDP-N-acetylglucosamine + H+ + HMA => UDP-3-O-(beta-hydroxymyristoyl)-N-acetylglucosamine + ACP  (cytosol)
   Genes: CDA28547.1 or CDA29018.1
Subsystem: Lipopolysaccharide biosynthesis

1. acyl-[acyl-carrier-protein] synthetase  (n-C10:0), EC 6.2.1.20
   Decanoate + ATP + ACP => PPi + AMP + H+ + Decanoyl-ACP  (cytosol)
   Genes: CDA28547.1 or CDA29018.1
Subsystem: 9-decynoate biosynthesis

1. ATP:Sedoheptulose 7-phosphate 1-phosphotransferase, EC 2.7.1.11
   ATP + Sedoheptulose7-phosphate => ADP + H+ + Sedoheptulose 1,7-bisphosphate  (cytosol)
   Genes: CDA29676.1
Subsystem: sedoheptulose bisphosphate bypass

1. L-Phenylalanine:2-oxoglutarate aminotransferase, EC 2.6.1.1, 2.6.1.5, 2.6.1.57
   2-Oxoglutarate + L-Phenylalanine <=> L-Glutamate + Phenylpyruvate  (cytosol)
   Genes: CDA29962.1 or CDA29962.1 or CDA29317.1 or CDA28918.1
Subsystem: Phenylalanine metabolism

1. thiamin phosphate synthase, EC 2.5.1.3
   (2R,5Z)-4-methyl-5-[2-(phosphonatooxy)ethylidene]-2,5-dihydro-1,3-thiazole-2-carboxylate + 2 H+ + 4-Amino-2-methyl-5-diphosphomethylpyrimidine => CO2 + PPi + Thiamine phosphate  (cytosol)
   Genes: CDA28928.1
Subsystem: thiamine diphosphate biosynthesis I (E. coli)

1. ATP:[ThiS] adenylyltransferase, EC 2.7.7.73, 2.7.7.M15
   Adenylated-ThiS-Proteins + PPi => ATP + C-terminal Gly-Gly residue  (cytosol)
   Genes: CDA28558.1
2. thiazole synthase, EC 2.8.1.10
   C-terminal Gly-Gly residue + 2 H2O + H+ + (2R,5Z)-4-methyl-5-[2-(phosphonatooxy)ethylidene]-2,5-dihydro-1,3-thiazole-2-carboxylate => Iminoglycine + C-terminal Gly-NH-CH(2)-C(O)SH residue + 1-deoxy-D-xylulose5-phosphate  (cytosol)
   Genes: CDA29631.1
Subsystem: thiazole biosynthesis II (aerobic bacteria)

1. rxn42709_c0, EC 4.1.99.19
   NADPH + S-Adenosyl-L-methionine + L-Tyrosine <=> p-Cresol + NADP + L-Methionine + 5'-Deoxyadenosine + Iminoglycine  (cytosol)
   Genes: CDA29630.1
Subsystem: thiazole biosynthesis I (facultative anaerobic bacteria)

1. rxn43581_c0, EC 1.17.7.3
   Oxidized-flavodoxins + H2O + 1-Hydroxy-2-methyl-2-butenyl 4-diphosphate <=> Reduced-flavodoxins + 2 H+ + 2-C-methyl-D-erythritol2-4-cyclodiphosphate  (cytosol)
   Genes: CDA29098.1
Subsystem: methylerythritol phosphate pathway I

1. maltodextrin phosphorylase, EC 2.4.1.1
   Phosphate + Maltotetraose => Glucose-1-phosphate + Amylotriose  (cytosol)
   Genes: CDA29646.1 or CDA28067.1
Subsystem: glycogen degradation I

1. rxn02989
   2-Amino-3-carboxymuconate semialdehyde => H2O + Quinolinate  (cytosol)
Subsystem: Tryptophan metabolism

1. RXN-8243
   H2O2 + 2-Oxo-6-aminocaproate => 5-Aminopentanoate + H2O + CO2  (cytosol)
Subsystem: L-lysine degradation VII

1. UDP-N-acetyl-D-mannosamine:N-acetyl-beta-D-glucosaminyldiphosphoundecaprenol beta-1,4-N-acetylmannosaminyltransferase, EC 2.4.1.187
   UDP-N-acetyl-D-mannosamine + Undecaprenyl diphospho N-acetyl-glucosamine => UDP + N-Acetyl-beta-D-mannosaminyl-1,4-N-acetyl-D- glucosaminyldiphosphoundecaprenol  (cytosol)
Subsystem: poly(ribitol phosphate) wall teichoic acid biosynthesis I (B. subtilis)

1. UDP-N-acetyl-D-glucosamine:undecaprenyl-phosphate N-acetyl-D-glucosamine phosphotransferase, EC 2.7.8.33
   UDP-N-acetylglucosamine + Undecaprenylphosphate => UMP + Undecaprenyl diphospho N-acetyl-glucosamine  (cytosol)
Subsystem: enterobacterial common antigen biosynthesis

1. L-tyrosine:pyruvate aminotransferase, EC 2.6.1.58
   Pyruvate + L-Tyrosine => L-Alanine + p-hydroxyphenylpyruvate  (cytosol)
Subsystem: Tyrosine metabolism

1. phosphate:oxaloacetate carboxy-lyase (phosphorylating), EC 4.1.1.31
   Phosphate + Oxaloacetate => Phosphoenolpyruvate + H2CO3  (cytosol)
Subsystem: mixed acid fermentation

1. coupling factors (F0, F1 and CF1), EC 3.6.3.14, 7.1.2.2
   ADP [cytosol] + Phosphate [cytosol] + 4 H+ [extracellular space] => H2O [cytosol] + ATP [cytosol] + 3 H+ [cytosol]
Subsystem: ATP biosynthesis